A KEGG organism pathway
Organism: Brucella suis bv. 3 (Prokaryotes > Bacteria > Alphaproteobacteria > Brucella)
Genes are placed on KEGG's reference pathway by orthology. The organism may not use every step.

## Interactions and regulation (reference wiring, genes placed by orthology)
- Key: -> activation, -| inhibition, => induced expression, =| repressed expression, --- binding, -+- dissociation, ..> indirect effect, -/- lost interaction, ... state change.
- the complex of fliN + DK67_2154 [fliM] + DK67_2150 [fliG] ..> the complex of motA + DK67_3091 [motB]
- D-Ribose -> DK67_1468 [rbsB]/DK67_2946 [rbsB]
- Dipeptide -> DK67_740 [dppA]

## Genes
- DK67_1468: periplasmic binding s and sugar binding domain of LacI family protein [K10439]
- DK67_2946: periplasmic binding s and sugar binding domain of LacI family protein [K10439]
- DK67_740: bacterial extracellular solute-binding s, 5 Middle family protein [K12368]
- DK67_2150: hypothetical protein [K02410]
- DK67_2154: flagellar motor switch FliM family protein [K02416]
- fliN (DK67_2152): flagellar motor switch protein FliN [K02417]
- motA (DK67_2155): flagellar motor stator protein MotA [K02556]
- DK67_3091: membrane MotB of proton-channel complex MotA/MotB family protein [K02557]

The pathway described above: Bacterial chemotaxis - Brucella suis bv. 3
KEGG pathway bsz02030
Class: Cellular Processes > Cell motility
